Valine, leucine, and isoleucine metabolism in Enterococcus faecalis F1
Subsystem of AGORA2 Enterococcus faecalis F1, a genome-scale metabolic model of Enterococcus faecalis F1, version 2.01. It holds 14 reactions and 7 genes.

- 2-methylbutanoyl-CoA(4-) + dihydrolipoamide <-> S-(2-Methylbutanoyl)-dihydrolipoamide + CoA in the cytosol. (S)-2-methylbutanoyl-CoA:enzyme N6-(dihydrolipoyl)lysine S-(2-methylbutanoyl)transferase (EC 2.3.1.168), encoded by WO1_RS11945.
- dihydrolipoamide + Isovaleryl-CoA <-> S-(2-Methylbutanoyl)-dihydrolipoamide + CoA in the cytosol. 3-methylbutanoyl-CoA:enzyme N6-(dihydrolipoyl)lysine (EC 2.3.1.168), encoded by WO1_RS11945.
- 2-Methyl-1-hydroxybutyl-TPP + lipoamide <-> S-(2-Methylbutanoyl)-dihydrolipoamide + Thiamine diphosphate in the cytosol. LPAMMBT2 (EC 1.2.4.4), encoded by WO1_RS11950 and WO1_RS11955.
- 3-methyl-2-oxobutanoate + H+ + Thiamine diphosphate -> 2-Methyl-1-hydroxypropyl-TPP + CO2 in the cytosol. Branched-chain alpha-keto acid dehydrogenase, E1 component, beta subunit (EC 1.2.4.4), encoded by WO1_RS11950 and WO1_RS11955.
- 2-Methyl-1-hydroxypropyl-TPP + lipoamide <-> S-(2-Methylpropanoyl)-dihydrolipoamide + Thiamine diphosphate in the cytosol. LPAMMPT (EC 1.2.4.4), encoded by WO1_RS11955 and WO1_RS11950.
- dihydrolipoamide + isobutyryl-CoA(4-) <-> S-(2-Methylpropanoyl)-dihydrolipoamide + CoA in the cytosol. 2-methylpropanoyl-coa[c]:enzyme N6-(dihydrolipoyl)lysine (EC 2.3.1.168), encoded by WO1_RS11945.
- 3-methyl-2-oxopentanoate + H+ + Thiamine diphosphate -> 2-Methyl-1-hydroxybutyl-TPP + CO2 in the cytosol. 3 methyl 2 oxopentanoate decarboxylase (EC 1.2.4.4), encoded by WO1_RS11955 and WO1_RS11950.
- 4-methyl-2-oxopentanoate + H+ + Thiamine diphosphate -> 3-Methyl-1-hydroxybutyl-TPP + CO2 in the cytosol. 4-methyl-2-oxopentanoate decarboxylase (EC 1.2.4.4), encoded by WO1_RS11955 and WO1_RS11950.
- 3-Methyl-1-hydroxybutyl-TPP + lipoamide <-> S-(3-Methylbutanoyl)-dihydrolipoamide + Thiamine diphosphate in the cytosol. LPAMMBT (EC 1.2.4.4), encoded by WO1_RS11950 and WO1_RS11955.
- H+ + Pyruvate + Thiamine diphosphate -> CO2 + Hydroxy ethyl Thiamin diphosphate in the cytosol. pyruvatethiamin diphosphate acetaldehydetransferase (EC 2.2.1.6), encoded by WO1_RS10055 or (WO1_RS10755 and WO1_RS10760).
- S-Acetyldihydrolipoamide + Thiamine diphosphate -> Hydroxy ethyl Thiamin diphosphate + lipoamide in the cytosol. Lipoamide synthase (EC 1.2.4.1), encoded by WO1_RS10760 and WO1_RS10755.
- 2-Oxoglutarate + L-isoleucine <-> 3-methyl-2-oxopentanoate + L-glutamate in the cytosol. Isoleucine Transaminase (EC 2.6.1.42), encoded by 1169297.3.1766_18.peg.
- 2-Oxoglutarate + L-leucine <-> 4-methyl-2-oxopentanoate + L-glutamate in the cytosol. Leucine Transaminase (EC 2.6.1.42, 2.6.1.6, 2.6.1.67), encoded by 1169297.3.1766_18.peg.
- 2-Oxoglutarate + L-valine <-> 3-methyl-2-oxobutanoate + L-glutamate in the cytosol. Valine Transaminase (EC 2.6.1.42, 2.6.1.6), encoded by 1169297.3.1766_18.peg.

Genes: WO1_RS11945, WO1_RS11950, WO1_RS11955, WO1_RS10055, WO1_RS10755, WO1_RS10760, 1169297.3.1766_18.peg